A KEGG organism pathway
Organism: Chlamydia muridarum Nigg 2 MCR (Prokaryotes > Bacteria > Chlamydiota > Chlamydia)
Genes are placed on KEGG's reference pathway by orthology. The organism may not use every step.

## Reaction sequence 1
1) Phosphoenolpyruvate + D-Erythrose 4-phosphate => 2-Dehydro-3-deoxy-D-arabino-heptonate 7-phosphate. Phosphoenolpyruvate + D-Erythrose 4-phosphate + H2O <=> 2-Dehydro-3-deoxy-D-arabino-heptonate 7-phosphate + Orthophosphate (R01826, EC 2.5.1.54). Catalysed by 3-deoxy-7-phosphoheptulonate synthase: BB17_03525.
2) 2-Dehydro-3-deoxy-D-arabino-heptonate 7-phosphate => 3-Dehydroquinate. 2-Dehydro-3-deoxy-D-arabino-heptonate 7-phosphate <=> 3-Dehydroquinate + Orthophosphate (R03083, EC 4.2.3.4). Catalysed by 3-dehydroquinate synthase: BB17_03460.
3) 3-Dehydroquinate <=> 3-Dehydroshikimate. 3-Dehydroquinate <=> 3-Dehydroshikimate + H2O (R03084, EC 4.2.1.10). Catalysed by 3-dehydroquinate dehydratase / shikimate dehydrogenase: BB17_03465.
4) 3-Dehydroshikimate <=> Shikimate. Shikimate + NADP+ <=> 3-Dehydroshikimate + NADPH + H+ (R02413, EC 1.1.1.25). Catalysed by 3-dehydroquinate dehydratase / shikimate dehydrogenase: BB17_03465.
5) Shikimate => Shikimate 3-phosphate. ATP + Shikimate <=> ADP + Shikimate 3-phosphate (R02412, EC 2.7.1.71). Catalysed by shikimate kinase: BB17_03450.
6) Shikimate 3-phosphate <=> 5-O-(1-Carboxyvinyl)-3-phosphoshikimate. Phosphoenolpyruvate + Shikimate 3-phosphate <=> Orthophosphate + 5-O-(1-Carboxyvinyl)-3-phosphoshikimate (R03460, EC 2.5.1.19). Catalysed by 3-phosphoshikimate 1-carboxyvinyltransferase: BB17_03445.
7) 5-O-(1-Carboxyvinyl)-3-phosphoshikimate => Chorismate. 5-O-(1-Carboxyvinyl)-3-phosphoshikimate <=> Chorismate + Orthophosphate (R01714, EC 4.2.3.5). Catalysed by chorismate synthase: BB17_03455.

## Further reactions
* Phenylpyruvate <=> L-Phenylalanine. L-Phenylalanine + 2-Oxoglutarate <=> Phenylpyruvate + L-Glutamate (R00694, EC 2.6.1.1). Catalysed by aspartate aminotransferase: BB17_00035.
* 3-(4-Hydroxyphenyl)pyruvate <=> L-Tyrosine. L-Tyrosine + 2-Oxoglutarate <=> 3-(4-Hydroxyphenyl)pyruvate + L-Glutamate (R00734, EC 2.6.1.1). Catalysed by aspartate aminotransferase: BB17_00035.

This pathway is Phenylalanine, tyrosine and tryptophan biosynthesis - Chlamydia muridarum Nigg 2 MCR.
KEGG pathway cmn00400
Class: Metabolism > Amino acid metabolism

## Modules complete in this genome
* Shikimate pathway, phosphoenolpyruvate + erythrose-4P => chorismate (M00022)
